A KEGG organism pathway
Organism: Enterococcus rotai (Prokaryotes > Bacteria > Bacilli > Enterococcus)
The steps and any description are KEGG's general ones. This genome's genes are matched to them by orthology.
Only part of this genome's gene assignments is listed here.

[Reactions]
  Pyruvate => (S)-2-Acetolactate. (S)-2-Acetolactate + CO2 <=> 2 Pyruvate (R00226, EC 2.2.1.6). Catalysed by acetolactate synthase I/II/III large subunit: ATZ35_16365; acetolactate synthase I/III small subunit: ATZ35_16360.
  2-Oxobutanoate => (S)-2-Aceto-2-hydroxybutanoate. Pyruvate + 2-Oxobutanoate <=> (S)-2-Aceto-2-hydroxybutanoate + CO2 (R08648, EC 2.2.1.6). Catalysed by acetolactate synthase I/II/III large subunit: ATZ35_16365; acetolactate synthase I/III small subunit: ATZ35_16360.
  N-Succinyl-2-L-amino-6-oxoheptanedioate => N-Succinyl-LL-2,6-diaminoheptanedioate. N-Succinyl-LL-2,6-diaminoheptanedioate + 2-Oxoglutarate <=> N-Succinyl-2-L-amino-6-oxoheptanedioate + L-Glutamate (R04475, EC 2.6.1.17). Catalysed by acetylornithine/N-succinyldiaminopimelate aminotransferase: argD (ATZ35_11905).
  L-Cystathionine => L-Homocysteine. L-Cystathionine + H2O <=> L-Homocysteine + Ammonia + Pyruvate (R01286, EC 4.4.1.13). Catalysed by cysteine-S-conjugate beta-lyase: ATZ35_01420.
  N-Acetyl-L-glutamate 5-semialdehyde => N-Acetylornithine. N-Acetylornithine + 2-Oxoglutarate <=> N-Acetyl-L-glutamate 5-semialdehyde + L-Glutamate (R02283, EC 2.6.1.11). Catalysed by acetylornithine/N-succinyldiaminopimelate aminotransferase: argD.
  Glycerone phosphate <=> D-Glyceraldehyde 3-phosphate. D-Glyceraldehyde 3-phosphate <=> Glycerone phosphate (R01015, EC 5.3.1.1). Catalysed by triosephosphate isomerase (TIM): tpiA (ATZ35_10020).
  3-Phospho-D-glycerate <=> 2-Phospho-D-glycerate. 2-Phospho-D-glycerate <=> 3-Phospho-D-glycerate (R01518, EC 5.4.2.11). Catalysed by 2,3-bisphosphoglycerate-dependent phosphoglycerate mutase: gpmA (ATZ35_03330).
  2-Phospho-D-glycerate <=> Phosphoenolpyruvate. 2-Phospho-D-glycerate <=> Phosphoenolpyruvate + H2O (R00658, EC 4.2.1.11). Catalysed by enolase 1/2/3: eno (ATZ35_10025).
  D-Fructose 1,6-bisphosphate <=> D-Glyceraldehyde 3-phosphate. D-Fructose 1,6-bisphosphate <=> Glycerone phosphate + D-Glyceraldehyde 3-phosphate (R01068, EC 4.1.2.13). Catalysed by fructose-bisphosphate aldolase, class II: ATZ35_11665.
  L-Glutamyl 5-phosphate => L-Glutamate 5-semialdehyde. L-Glutamate 5-semialdehyde + Orthophosphate + NADP+ <=> L-Glutamyl 5-phosphate + NADPH + H+ (R03313, EC 1.2.1.41). Catalysed by glutamate-5-semialdehyde dehydrogenase: proA (ATZ35_04840).
  (R)-2-Methylmalate => 2-Methylmaleate. (R)-2-Methylmalate <=> 2-Methylmaleate + H2O (R03896, EC 4.2.1.35). Catalysed by 3-isopropylmalate/(R)-2-methylmalate dehydratase small subunit: leuD (ATZ35_10605).
  2-Methylmaleate => D-erythro-3-Methylmalate. 2-Methylmaleate + H2O <=> D-erythro-3-Methylmalate (R03898, EC 4.2.1.35). Catalysed by 3-isopropylmalate/(R)-2-methylmalate dehydratase small subunit: leuD.
  O-Acetyl-L-serine + Hydrogen sulfide => L-Cysteine. O-Acetyl-L-serine + Hydrogen sulfide <=> L-Cysteine + Acetate (R00897, EC 2.5.1.47). Catalysed by cysteine synthase: ATZ35_13110.
  N-(5'-Phospho-D-1'-ribulosylformimino)-5-amino-1-(5''-phospho-D-ribosyl)-4-imidazolecarboxamide => D-erythro-1-(Imidazol-4-yl)glycerol 3-phosphate. N-(5'-Phospho-D-1'-ribulosylformimino)-5-amino-1-(5''-phospho-D-ribosyl)-4-imidazolecarboxamide + L-Glutamine <=> D-erythro-1-(Imidazol-4-yl)glycerol 3-phosphate + 1-(5'-Phosphoribosyl)-5-amino-4-imidazolecarboxamide + L-Glutamate (R04558, EC 4.3.2.10). Catalysed by imidazole glycerol-phosphate synthase subunit HisH: hisH (ATZ35_09115).
  D-erythro-1-(Imidazol-4-yl)glycerol 3-phosphate => 3-(Imidazol-4-yl)-2-oxopropyl phosphate. D-erythro-1-(Imidazol-4-yl)glycerol 3-phosphate <=> 3-(Imidazol-4-yl)-2-oxopropyl phosphate + H2O (R03457, EC 4.2.1.19). Catalysed by imidazoleglycerol-phosphate dehydratase: hisB (ATZ35_09110).
  L-Histidinol phosphate => L-Histidinol. L-Histidinol phosphate + H2O <=> L-Histidinol + Orthophosphate (R03013, EC 3.1.3.15). Catalysed by histidinol-phosphatase (PHP family): ATZ35_04850.
  3-Methyl-2-oxobutanoic acid => alpha-Isopropylmalate. alpha-Isopropylmalate + CoA <=> Acetyl-CoA + 3-Methyl-2-oxobutanoic acid + H2O (R01213, EC 2.3.3.13). Catalysed by 2-isopropylmalate synthase: ATZ35_10590.
  alpha-Isopropylmalate => (2R,3S)-3-Isopropylmalate. (2R,3S)-3-Isopropylmalate <=> alpha-Isopropylmalate (R10170, EC 4.2.1.33). Catalysed by 3-isopropylmalate/(R)-2-methylmalate dehydratase small subunit: leuD.
  Glycine <=> L-Serine. 5,10-Methylenetetrahydrofolate + Glycine + H2O <=> Tetrahydrofolate + L-Serine (R00945, EC 2.1.2.1). Catalysed by glycine hydroxymethyltransferase: glyA (ATZ35_15360).
  L-Serine => Pyruvate. L-Serine <=> Pyruvate + Ammonia (R00220, EC 4.3.1.17). Catalysed by L-serine dehydratase: ATZ35_00675.
  O-Phospho-L-serine => L-Cysteine. O-Phospho-L-serine + Hydrogen sulfide <=> L-Cysteine + Orthophosphate (R07274, EC 2.5.1.47). Catalysed by cysteine synthase: ATZ35_13110.

Name of this pathway: Biosynthesis of amino acids - Enterococcus rotai
KEGG pathway erx01230
Class: Pathway map

[Modules complete in this genome]
  Valine/isoleucine biosynthesis, pyruvate => valine / 2-oxobutanoate => isoleucine (M00019)
  Cysteine biosynthesis, serine => cysteine (M00021)
  Ornithine biosynthesis, glutamate => ornithine (M00028)
  Glycolysis, core module involving three-carbon compounds (M00002)
  Proline biosynthesis, glutamate => proline (M00015)
  Isoleucine biosynthesis, threonine => 2-oxobutanoate => isoleucine (M00570)
  Leucine biosynthesis, 2-oxoisovalerate => 2-oxoisocaproate (M00432)
